MLST in Klebsiella pneumoniae subsp. pneumoniae MGH 78578
Subsystem of Klebsiella pneumoniae MGH 78578 SEED model (ModelSEED/ProjectNotebooks), a genome-scale metabolic model of Klebsiella pneumoniae subsp. pneumoniae MGH 78578. It holds 5 reactions and 12 genes.

1. Acetyl-CoA:acetyl-CoA C-acetyltransferase (rxn00874), EC 2.3.1.9
   Acetyl-CoA + Butyryl-CoA ⇌ CoA + 3-Oxohexanoyl-CoA  (cytosol)
   Genes: (peg.1481) or (peg.1711) or (peg.2069) or (peg.2735) or (peg.3272) or (peg.4372)

2. Acetyl-CoA:orthophosphate acetyltransferase (rxn00173), EC 2.3.1.8
   Phosphate + Acetyl-CoA + H+ ⇌ CoA + Acetylphosphate  (cytosol)
   Genes: peg.2697

3. ATP:(d)GMP phosphotransferase (rxn01509), EC 2.7.4.8
   ATP + dGMP ⇌ ADP + dGDP  (cytosol)
   Genes: (peg.4036) or (peg.4511)

4. ATP:(d)GMP phosphotransferase (rxn00239), EC 2.7.4.8
   ATP + GMP ⇌ ADP + GDP  (cytosol)
   Genes: (peg.4036) or (peg.4511)

5. D-Glyceraldehyde-3-phosphate ketol-isomerase (rxn00747), EC 5.3.1.1
   Glyceraldehyde3-phosphate ⇌ Glycerone-phosphate  (cytosol)
   Genes: (peg.1137) or (peg.4045) or (peg.4691)

Genes: peg.1481, peg.1711, peg.2069, peg.2735, peg.3272, peg.4372, peg.2697, peg.4036, peg.4511, peg.1137, peg.4045, peg.4691